Glycine, serine and threonine metabolism in an organism or community that the file does not name
Subsystem of SRR9206195.asm1 (Gibbons-Lab/2021_microbiome_course_data), a genome-scale metabolic model of an organism or community that the file does not name. It holds 7 reactions and 9 genes.
The model file names no subsystems; reactions are grouped by the subsystem or pathway that their identifiers have in BiGG, VMH, KEGG or MetaCyc, so a group may be only a fragment of its pathway.

1. CHOLD3
   Choline + NADP+ => Betaine aldehyde + H+ + NADPH  (cytosol)
   Genes: k141_0_75 or k141_50_265

2. Betaine-aldehyde dehydrogenase (BETALDHx), EC 1.2.1.8
   Betaine aldehyde + H2O + NAD+ => Glycine betaine + 2 H+ + NADH  (cytosol)

3. Glycine-cleavage complex (GCCa), EC 1.4.4.2
   Glycine + H+ + Lipoylprotein S2X => S Aminomethyldihydrolipoylprotein CH6NS2X + CO2  (cytosol)
   Genes: k141_66_325 or (k141_0_196 and k141_66_325) or (k141_66_325 and k141_66_386) or (k141_33_172 and k141_66_325 and k141_66_386)

4. 2-Oxobutanoate dehydrogenase, cytosolic (OBDHc)
   2-Oxobutanoate + CoA + NAD+ => CO2 + NADH + Propanoyl-CoA  (cytosol)
   Genes: k141_25_37 or k141_33_172

5. SERDA
   L-Serine => 2-aminoprop-2-enoate + H2O + H+  (cytosol)
   Genes: k141_0_147

6. APDH
   2-aminoprop-2-enoate + H2O + H+ => Ammonium + Pyruvate  (cytosol)

7. Serine racemase (SERR), EC 5.1.1.10, 5.1.1.18
   L-Serine <=> D-Serine  (cytosol)
   Genes: k141_51_40

Genes: k141_0_75, k141_50_265, k141_66_325, k141_0_196, k141_66_386, k141_33_172, k141_25_37, k141_0_147, k141_51_40